One subsystem of 2702.524 (emmamglass/bacterialvaginosis_interactions), a genome-scale metabolic model of Gardnerella vaginalis: 3 reactions and 6 genes.
The model file names no subsystems; reactions are grouped by the subsystem or pathway that their identifiers have in BiGG, VMH, KEGG or MetaCyc, so a group may be only a fragment of its pathway.
Identifiers like sanw:G7063_06460 are KEGG genes, often of other species, which seem to stand in for this genome's matching genes.

1. Udp-N-Acetylmuramoyl-L-Alanyl-D-Glutamate:(L)-Meso-2,6-Diaminoheptanedioate Gamma-Ligase (Adp-Forming), EC 6.3.2.13
   meso-2,6-Diaminopimelate + ATP + UDP-N-acetylmuramoyl-L-alanyl-D-glutamate → UDP-N-acetylmuramoyl-L-alanyl-D-gamma-glutamyl-meso-2-6-diaminopimelate + ADP + Phosphate + H+  (cytosol)
   Genes: sanw:G7063_06460 or blo:BL1356 or smur:BWP33_05770

2. UDP-N-acetylmuramoyl-L-alanyl-D-glutamyl-meso-2,6-diaminopimeloyl-D-alanyl-D-alanine synthetase, EC 6.3.2.10, 6.3.2.15
   UDP-N-acetylmuramoyl-L-alanyl-D-gamma-glutamyl-meso-2-6-diaminopimelate + ATP + Ala-Ala ⇌ UDP-N-acetylmuramoyl-L-alanyl-D-glutamyl-6-carboxy-L-lysyl-D-alanyl- D-alanine + ADP + Phosphate + H+  (cytosol)
   Genes: slac:SKTS_14590 or gvh:HMPREF9231_1087

3. N-Succinyl-LL-2,6-diaminoheptanedioate amidohydrolase, EC 3.5.1.18
   N-Succinyl-L-2,6-diaminopimelate + H2O ⇌ LL-2,6-Diaminopimelate + Succinate  (cytosol)
   Genes: sgo:SGO_0459

Subsystem: Lysine biosynthesis